Polycyclic aromatic hydrocarbon degradation in Lactobacillus salivarius (strain UCC118)
Subsystem of Path2Models BMID000000141757, a genome-scale metabolic model of Lactobacillus salivarius (strain UCC118). It holds 4 reactions and 4 genes.
The model assigns no subsystems; reactions are grouped by the KEGG pathway of their KEGG reaction, so a group may be only a fragment of its pathway. Arrows are two-way because the pipeline did not curate directions.

1. R05657, EC 2.1.1.-
   1-phenanthrol + CH3-R <=> L-argininium(1+) + 1-methoxyphenanthrene  (intracellular)
   Genes: LSL_0509 or LSL_0660 or LSL_0999
   KEGG R05657

2. R09180, EC 2.1.1.-
   CH3-R + 1-Hydroxy-6-methoxypyrene <=> 1,6-Dimethoxypyrene + L-argininium(1+)  (intracellular)
   Genes: LSL_0509 or LSL_0660 or LSL_0999
   KEGG R09180

3. R07687, EC 1.14.-.-
   2 H(+) + dioxygen + acene + 2 e(-) <=> Anthracene-9,10-dihydrodiol  (intracellular)
   Genes: LSL_1505
   KEGG R07687

4. R09177, EC 2.1.1.-
   H(+) + S-adenosyl-L-homocysteine + 1-Methoxypyrene <=> S-adenosyl-L-methionine + 1-Hydroxypyrene  (intracellular)
   Genes: LSL_0509 or LSL_0660 or LSL_0999
   KEGG R09177

Genes: LSL_0509, LSL_0660, LSL_0999, LSL_1505